Path2Models BMID000000141150: Atrazine degradation
Organism: Candidatus Nitrospira defluvii
1 reaction and 2 genes.
The model assigns no subsystems; reactions are grouped by the KEGG pathway of their KEGG reaction, so a group may be only a fragment of its pathway. Arrows are two-way because the pipeline did not curate directions.

1. urea-1-carboxylate amidohydrolase (MNXR681_i), EC 3.5.1.54
   3 H(+) + urea-1-carboxylate + H2O ⇌ 2 CO(2) + 2 NH4(+)  (intracellular)
   Genes: MetaCyc_GI4U_1137_MONOMER or MetaCyc_GI4U_1135_MONOMER
   KEGG R00005

Genes: MetaCyc_GI4U_1137_MONOMER, MetaCyc_GI4U_1135_MONOMER